inosine-5'-phosphate biosynthesis I in Pseudomonas putida KT2440
Subsystem of RA8 (SystemsBioinformatics/pub-data), a genome-scale metabolic model of Pseudomonas putida KT2440. It holds 6 reactions and 5 genes.

- IMP + H2O ⇌ 5-formamido-1-(5-phospho-D-ribosyl)-imidazole-4-carboxamide in the system. IMP cyclohydrolase;inosine monophosphate cyclohydrolase (EC 3.5.4.10), encoded by PP_4822.
- 5-amino-1-(5-phospho-D-ribosyl)imidazole-4-carboxamide + FORMYL-THF-GLU-N ⇌ 5-formamido-1-(5-phospho-D-ribosyl)-imidazole-4-carboxamide + H4PteGlun in the system. phosphoribosylaminoimidazolecarboxamide formyltransferase;aminoimidazole carboxamide ribonucleotide formyltransferase;AICAR transformylase (EC 2.1.2.3), encoded by PP_4822.
- 5-amino-1-(5-phospho-beta-D-ribosyl)imidazole + ATP + hydrogencarbonate → ADP + N5-carboxyaminoimidazole ribonucleotide + 2 H+ + phosphate in the system. 5-(carboxyamino)imidazole ribonucleotide synthase (EC 6.3.4.18), encoded by PP_5335.
- N5-carboxyaminoimidazole ribonucleotide → 5-amino-1-(5-phospho-D-ribosyl)imidazole-4-carboxylate in the system. N5-carboxyaminoimidazole ribonucleotide mutase (EC 5.4.99.18), encoded by PP_5336. PMID 8117684.
- ATP + L-aspartate + 5-amino-1-(5-phospho-D-ribosyl)imidazole-4-carboxylate → ADP + 5'-phosphoribosyl-4-(N-succinocarboxamide)-5-aminoimidazole + H+ + phosphate in the system. phosphoribosylaminoimidazole-succinocarboxamide synthase;phosphoribosylamidoimidazole-succinocarboxamide synthetase (EC 6.3.2.6), encoded by PP_1240.
- 5'-phosphoribosyl-4-(N-succinocarboxamide)-5-aminoimidazole ⇌ 5-amino-1-(5-phospho-D-ribosyl)imidazole-4-carboxamide + fumarate in the system. 5'-phosphoribosyl-4-(N-succinocarboxamide)-5-aminoimidazole lyase;adenylosuccinate lyase;SAICAR lyase (EC 4.3.2.2), encoded by PP_4016.